Glycerophospholipid metabolism in Campylobacter jejuni subsp jejuni 04199 (part 2 of 2)
Subsystem of AGORA2 Campylobacter jejuni subsp jejuni 04199, a genome-scale metabolic model of Campylobacter jejuni subsp jejuni 04199, version 2.01. It holds 136 reactions and 34 genes.

67. anteisopentadecanoyl-Phosphatidylglycerophosphate phosphohydrolase (PGPPAI15), EC 3.1.3.27
   H2O + Phosphatidylglycerophosphate (12-methyl-tetradecanoyl, anteiso-C15) -> Phosphatidylglycerol (12-methyl-tetradecanoyl, anteiso-C15) + phosphate  (cytosol)
   Genes: WP_002851418.1 or CJMHH5_RS03540
   MetaNetX MNXR28726

68. anteisopentadecanoyl-CDPdiacylglycerol-serine O-phosphatidyltransferase (PSSAAI15), EC 2.7.8.8
   CDP-1,2-dianteisopentadecanoylglycerol (12-methyl-tetradecanoyl, anteiso-C15) + L-serine -> CMP + H+ + Phosphatidylserine (12-methyl-tetradecanoyl, anteiso-C15)  (cytosol)
   Genes: CJMHH5_RS05820 or WP_002853992.1
   MetaNetX MNXR28687

69. anteisopentadecanoyl-phosphatidylserine decarboxylase (PSDAI15), EC 4.1.1.65
   H+ + Phosphatidylserine (12-methyl-tetradecanoyl, anteiso-C15) -> CO2 + Phosphatidylethanolamine (12-methyl-tetradecanoyl, anteiso-C15)  (cytosol)
   Genes: CJMHH5_RS02690 or WP_002852690.1
   MetaNetX MNXR28693

70. anteisopentadecanoyl-glycerol-3-phosphate O-acyltransferase (G3PATAI15), EC 2.3.1.15
   fa4coa,Anteiso-C15:0 CoA Anteisopentadecanoyl-CoA + Glycerol 3-phosphate + H+ -> 1-anteisopentadecanoyl-sn-glycerol 3-phosphate (12-methyl-tetradecanoyl, anteiso-C15) + CoA  (cytosol)
   Genes: WP_002854681.1 or (CJMHH5_RS06340 and CJMHH5_RS06480)
   MetaNetX MNXR28666

71. anteisoheptadecanoyl-1-acylglycerol-3-phosphate O-acyltransferase (ACOAAGPATAI17), EC 2.3.1.51
   1-anteisoheptadecanoyl-sn-glycerol 3-phosphate (14-methyl-hexadecanoyl, anteiso-C17) + fa12coa,Anteiso-C17:0 CoA Anteisoheptadecanoyl-CoA -> CoA + 1,2-dianteisoheptadecanoyl-sn-glycerol 3-phosphate (14-methyl-hexadecanoyl, anteiso-C17)  (cytosol)
   Genes: CJMHH5_RS02070 or WP_002858620.1
   MetaNetX MNXR28671

72. anteisoheptadecanoyl-phosphatidate cytidylyltransferase (DASYNAI17), EC 2.7.7.41
   CTP + H+ + 1,2-dianteisoheptadecanoyl-sn-glycerol 3-phosphate (14-methyl-hexadecanoyl, anteiso-C17) -> CDP-1,2-dianteisoheptadecanoylglycerol (14-methyl-hexadecanoyl, anteiso-C17) + Diphosphate  (cytosol)
   Genes: WP_002869557.1 or CJMHH5_RS06830
   MetaNetX MNXR80502

73. anteisoheptadecanoyl-CDPdiacylglycerolsn-glycerol-3-phosphate 3-phosphatidyltransferase (PGSAAI17), EC 2.7.8.5
   CDP-1,2-dianteisoheptadecanoylglycerol (14-methyl-hexadecanoyl, anteiso-C17) + Glycerol 3-phosphate -> CMP + H+ + Phosphatidylglycerophosphate (14-methyl-hexadecanoyl, anteiso-C17)  (cytosol)
   Genes: WP_002812871.1 or CJMHH5_RS01755
   MetaNetX MNXR28717

74. anteisoheptadecanoyl-Phosphatidylglycerophosphate phosphohydrolase (PGPPAI17), EC 3.1.3.27
   H2O + Phosphatidylglycerophosphate (14-methyl-hexadecanoyl, anteiso-C17) -> Phosphatidylglycerol (14-methyl-hexadecanoyl, anteiso-C17) + phosphate  (cytosol)
   Genes: CJMHH5_RS03540 or WP_002851418.1
   MetaNetX MNXR28723

75. anteisoheptadecanoyl-CDPdiacylglycerol-serine O-phosphatidyltransferase (PSSAAI17), EC 2.7.8.8
   CDP-1,2-dianteisoheptadecanoylglycerol (14-methyl-hexadecanoyl, anteiso-C17) + L-serine -> CMP + H+ + Phosphatidylserine (14-methyl-hexadecanoyl, anteiso-C17)  (cytosol)
   Genes: WP_002853992.1 or CJMHH5_RS05820
   MetaNetX MNXR28684

76. anteisoheptadecanoyl-phosphatidylserine decarboxylase (PSDAI17), EC 4.1.1.65
   H+ + Phosphatidylserine (14-methyl-hexadecanoyl, anteiso-C17) -> CO2 + Phosphatidylethanolamine (14-methyl-hexadecanoyl, anteiso-C17)  (cytosol)
   Genes: WP_002852690.1 or CJMHH5_RS02690
   MetaNetX MNXR28690

77. anteisoheptadecanoyl-glycerol-3-phosphate O-acyltransferase (G3PATAI17), EC 2.3.1.15
   fa12coa,Anteiso-C17:0 CoA Anteisoheptadecanoyl-CoA + Glycerol 3-phosphate -> 1-anteisoheptadecanoyl-sn-glycerol 3-phosphate (14-methyl-hexadecanoyl, anteiso-C17) + CoA  (cytosol)
   Genes: WP_002854681.1 or (CJMHH5_RS06480 and CJMHH5_RS06340)
   MetaNetX MNXR28663

78. N-Acyl-L-amino-acid amidohydrolase (ALAAH)
   N-Acyl-L-amino acid + H2O <-> R total + H+ + L-2-Amino acid  (cytosol)
   Genes: WP_002854067.1

79. 6-carboxyhexanoate-CoA ligase (CHCOAL), EC 6.2.1.14
   ATP + CoA + Pimelate -> AMP + Pimeloyl-CoA + Diphosphate  (cytosol)
   MetaNetX MNXR1141

80. Choline dehydrogenase (NADP) (CHOLDH)
   Choline + NADP+ <-> betaine aldehyde + H+ + NADPH  (cytosol)
   Genes: CJMHH5_RS05690 or WP_002864264.1

81. diacylglycerol kinase (n-C12:0) (DAGK120), EC 2.7.1.107
   1,2-Diacyl-sn-glycerol (didodecanoyl, n-C12:0) + ATP -> ADP + H+ + 1,2-didodecanoyl-sn-glycerol 3-phosphate  (cytosol)
   Genes: WP_002851707.1 or CJMHH5_RS08885
   MetaNetX MNXR94179

82. CDP-diacylglycerol synthetase (n-C12:0) (DASYN120), EC 2.7.7.41
   CTP + H+ + 1,2-didodecanoyl-sn-glycerol 3-phosphate -> CDP-1,2-didodecanoylglycerol + Diphosphate  (cytosol)
   Genes: CJMHH5_RS06830 or WP_002869557.1
   MetaNetX MNXR68647

83. Phosphatidylglycerol synthase (n-C12:0) (PGSA120), EC 2.7.8.5
   CDP-1,2-didodecanoylglycerol + Glycerol 3-phosphate -> CMP + H+ + Phosphatidylglycerophosphate (didodecanoyl, n-C12:0)  (cytosol)
   Genes: CJMHH5_RS01755 or WP_002812871.1
   MetaNetX MNXR69692

84. phosphatidylglycerol phosphate phosphatase (n-C14:0) (PGPP120), EC 3.1.3.27
   H2O + Phosphatidylglycerophosphate (didodecanoyl, n-C12:0) -> Phosphatidylglycerol (didodecanoyl, n-C12:0) + phosphate  (cytosol)
   Genes: WP_002851418.1 or CJMHH5_RS03540
   MetaNetX MNXR69680

85. Phosphatidylserine syntase (n-C12:0) (PSSA120), EC 2.7.8.8
   CDP-1,2-didodecanoylglycerol + L-serine -> CMP + H+ + phosphatidylserine (didodecanoyl, n-C12:0)  (cytosol)
   Genes: WP_002853992.1 or CJMHH5_RS05820
   MetaNetX MNXR69812

86. Phosphatidylserine decarboxylase (n-C12:0) (PSD120), EC 4.1.1.65
   H+ + phosphatidylserine (didodecanoyl, n-C12:0) -> CO2 + phosphatidylethanolamine (didodecanoyl, n-C12:0)  (cytosol)
   Genes: CJMHH5_RS02690 or WP_002852690.1
   MetaNetX MNXR84034

87. diacylglycerol kinase (n-C14:0) (DAGK140), EC 2.7.1.107
   1,2-Diacyl-sn-glycerol (ditetradecanoyl, n-C14:0) + ATP -> ADP + H+ + 1,2-ditetradecanoyl-sn-glycerol 3-phosphate  (cytosol)
   Genes: WP_002851707.1 or CJMHH5_RS08885
   MetaNetX MNXR94180

88. diacylglycerol kinase (n-C14:1) (DAGK141), EC 2.7.1.107
   1,2-Diacyl-sn-glycerol (ditetradec-7-enoyl, n-C14:1) + ATP -> ADP + H+ + 1,2-ditetradec-7-enoyl-sn-glycerol 3-phosphate  (cytosol)
   Genes: WP_002851707.1 or CJMHH5_RS08885
   MetaNetX MNXR94181

89. CDP-diacylglycerol synthetase (n-C14:1) (DASYN141), EC 2.7.7.41
   CTP + H+ + 1,2-ditetradec-7-enoyl-sn-glycerol 3-phosphate -> CDP-1,2-ditetradec-7-enoylglycerol + Diphosphate  (cytosol)
   Genes: CJMHH5_RS06830 or WP_002869557.1
   MetaNetX MNXR68649

90. Phosphatidylglycerol synthase (n-C14:1) (PGSA141), EC 2.7.8.5
   CDP-1,2-ditetradec-7-enoylglycerol + Glycerol 3-phosphate -> CMP + H+ + Phosphatidylglycerophosphate (ditetradec-7-enoyl, n-C14:1)  (cytosol)
   Genes: WP_002812871.1 or CJMHH5_RS01755
   MetaNetX MNXR69694

91. phosphatidylglycerol phosphate phosphatase (n-C14:1) (PGPP141), EC 3.1.3.27
   H2O + Phosphatidylglycerophosphate (ditetradec-7-enoyl, n-C14:1) -> Phosphatidylglycerol (ditetradec-7-enoyl, n-C14:1) + phosphate  (cytosol)
   Genes: WP_002851418.1 or CJMHH5_RS03540
   MetaNetX MNXR94244

92. Phosphatidylserine syntase (n-C14:1) (PSSA141), EC 2.7.8.8
   CDP-1,2-ditetradec-7-enoylglycerol + L-serine -> CMP + H+ + phosphatidylserine (ditetradec-7-enoyl, n-C14:1)  (cytosol)
   Genes: CJMHH5_RS05820 or WP_002853992.1
   MetaNetX MNXR69814

93. Phosphatidylserine decarboxylase (n-C14:1) (PSD141), EC 4.1.1.65
   H+ + phosphatidylserine (ditetradec-7-enoyl, n-C14:1) -> CO2 + phosphatidylethanolamine (ditetradec-7-enoyl, n-C14:1)  (cytosol)
   Genes: CJMHH5_RS02690 or WP_002852690.1
   MetaNetX MNXR94266

94. diacylglycerol kinase (n-C16:0) (DAGK160), EC 2.7.1.107
   1,2-Diacyl-sn-glycerol (dihexadecanoyl, n-C16:0) + ATP -> ADP + H+ + 1,2-dihexadecanoyl-sn-glycerol 3-phosphate  (cytosol)
   Genes: WP_002851707.1 or CJMHH5_RS08885
   MetaNetX MNXR82117

95. diacylglycerol kinase (n-C16:1) (DAGK161), EC 2.7.1.107
   1,2-Diacyl-sn-glycerol (dihexadec-9-enoyl, n-C16:1) + ATP -> ADP + H+ + 1,2-dihexadec-9-enoyl-sn-glycerol 3-phosphate  (cytosol)
   Genes: WP_002851707.1 or CJMHH5_RS08885
   MetaNetX MNXR94182

96. CDP-diacylglycerol synthetase (n-C16:1) (DASYN161), EC 2.7.7.41
   CTP + H+ + 1,2-dihexadec-9-enoyl-sn-glycerol 3-phosphate -> CDP-1,2-dihexadec-9-enoylglycerol + Diphosphate  (cytosol)
   Genes: CJMHH5_RS06830 or WP_002869557.1
   MetaNetX MNXR68652

97. Phosphatidylglycerol synthase (n-C16:1) (PGSA161), EC 2.7.8.5
   CDP-1,2-dihexadec-9-enoylglycerol + Glycerol 3-phosphate -> CMP + H+ + Phosphatidylglycerophosphate (dihexadec-9-enoyl, n-C16:1)  (cytosol)
   Genes: CJMHH5_RS01755 or WP_002812871.1
   MetaNetX MNXR69697

98. phosphatidylglycerol phosphate phosphatase (n-C16:1) (PGPP161), EC 3.1.3.27
   H2O + Phosphatidylglycerophosphate (dihexadec-9-enoyl, n-C16:1) -> Phosphatidylglycerol (dihexadec-9-enoyl, n-C16:1) + phosphate  (cytosol)
   Genes: CJMHH5_RS03540 or WP_002851418.1
   MetaNetX MNXR69685

99. Phosphatidylserine syntase (n-C16:1) (PSSA161), EC 2.7.8.8
   CDP-1,2-dihexadec-9-enoylglycerol + L-serine -> CMP + H+ + phosphatidylserine (dihexadec-9-enoyl, n-C16:1)  (cytosol)
   Genes: WP_002853992.1 or CJMHH5_RS05820
   MetaNetX MNXR69816

100. Phosphatidylserine decarboxylase (n-C16:1) (PSD161), EC 4.1.1.65
   H+ + phosphatidylserine (dihexadec-9-enoyl, n-C16:1) -> CO2 + phosphatidylethanolamine (dihexadec-9enoyl, n-C16:1)  (cytosol)
   Genes: CJMHH5_RS02690 or WP_002852690.1
   MetaNetX MNXR84036

101. diacylglycerol kinase (n-C18:0) (DAGK180), EC 2.7.1.107
   1,2-Diacyl-sn-glycerol (dioctadecanoyl, n-C18:0) + ATP -> ADP + H+ + 1,2-dioctadecanoyl-sn-glycerol 3-phosphate  (cytosol)
   Genes: WP_002851707.1 or CJMHH5_RS08885
   MetaNetX MNXR94183

102. diacylglycerol kinase (n-C18:1) (DAGK181), EC 2.7.1.107
   1,2-Diacyl-sn-glycerol (dioctadec-11-enoyl, n-C18:1) + ATP -> ADP + H+ + 1,2-dioctadec-11-enoyl-sn-glycerol 3-phosphate  (cytosol)
   Genes: CJMHH5_RS08885 or WP_002851707.1
   MetaNetX MNXR94184

103. CDP-diacylglycerol synthetase (n-C18:1) (DASYN181), EC 2.7.7.41
   CTP + H+ + 1,2-dioctadec-11-enoyl-sn-glycerol 3-phosphate -> CDP-1,2-dioctadec-11-enoylglycerol + Diphosphate  (cytosol)
   Genes: WP_002869557.1 or CJMHH5_RS06830
   MetaNetX MNXR68654

104. Phosphatidylglycerol synthase (n-C18:1) (PGSA181), EC 2.7.8.5
   CDP-1,2-dioctadec-11-enoylglycerol + Glycerol 3-phosphate -> CMP + H+ + Phosphatidylglycerophosphate (dioctadec-11-enoyl, n-C18:1)  (cytosol)
   Genes: CJMHH5_RS01755 or WP_002812871.1
   MetaNetX MNXR69699

105. phosphatidylglycerol phosphate phosphatase (n-C18:1) (PGPP181), EC 3.1.3.27
   H2O + Phosphatidylglycerophosphate (dioctadec-11-enoyl, n-C18:1) -> Phosphatidylglycerol (dioctadec-11-enoyl, n-C18:1) + phosphate  (cytosol)
   Genes: WP_002851418.1 or CJMHH5_RS03540
   MetaNetX MNXR69687

106. Phosphatidylserine syntase (n-C18:1) (PSSA181), EC 2.7.8.8
   CDP-1,2-dioctadec-11-enoylglycerol + L-serine -> CMP + H+ + phosphatidylserine (dioctadec-11-enoyl, n-C18:1)  (cytosol)
   Genes: WP_002853992.1 or CJMHH5_RS05820
   MetaNetX MNXR69818

107. Phosphatidylserine decarboxylase (n-C18:1) (PSD181), EC 4.1.1.65
   H+ + phosphatidylserine (dioctadec-11-enoyl, n-C18:1) -> CO2 + phosphatidylethanolamine (dioctadec-11-enoyl, n-C18:1)  (cytosol)
   Genes: CJMHH5_RS02690 or WP_002852690.1
   MetaNetX MNXR69807

108. Ethanolamine-Phosphate Cytidylyltransferase (EPCTX), EC 2.7.7.14
   (2-Aminoethyl)phosphonate + CTP + H+ -> CMP-2-aminoethylphosphonate + Diphosphate  (cytosol)
   Genes: CJMHH5_RS07760

109. glycerol-3-phosphate acyltransferase (C12:0) (G3PAT120), EC 2.3.1.15
   Dodecanoyl-ACP (n-C12:0ACP) + Glycerol 3-phosphate -> 1-acyl-sn-glycerol 3-phosphate(2-) + acyl carrier protein  (cytosol)
   Genes: WP_002854681.1 or (CJMHH5_RS06480 and CJMHH5_RS06340)
   MetaNetX MNXR55513

110. 1-tetradecanoyl-sn-glycerol 3-phosphate O-acyltransferase (n-C12:0) (AGPAT120), EC 2.3.1.51
   1-acyl-sn-glycerol 3-phosphate(2-) + Dodecanoyl-ACP (n-C12:0ACP) -> acyl carrier protein + 1,2-didodecanoyl-sn-glycerol 3-phosphate  (cytosol)
   Genes: CJMHH5_RS02070 or WP_002858620.1
   MetaNetX MNXR68311

111. glycerol-3-phosphate acyltransferase (C14:0) (G3PAT140), EC 2.3.1.15
   Glycerol 3-phosphate + Myristoyl-ACP (n-C14:0ACP) -> 1-tetradecanoyl-sn-glycerol 3-phosphate + acyl carrier protein  (cytosol)
   Genes: WP_002854681.1 or (CJMHH5_RS06340 and CJMHH5_RS06480)
   MetaNetX MNXR69065

112. 1-tetradecanoyl-sn-glycerol 3-phosphate O-acyltransferase (n-C14:0) (AGPAT140), EC 2.3.1.51
   1-tetradecanoyl-sn-glycerol 3-phosphate + Myristoyl-ACP (n-C14:0ACP) -> acyl carrier protein + 1,2-ditetradecanoyl-sn-glycerol 3-phosphate  (cytosol)
   Genes: CJMHH5_RS02070 or WP_002858620.1
   MetaNetX MNXR81582

113. glycerol-3-phosphate acyltransferase (C14:1) (G3PAT141), EC 2.3.1.15
   Glycerol 3-phosphate + cis-tetradec-7-enoyl-[acyl-carrier protein] (n-C14:1) -> 1-tetradec-7-enoyl-sn-glycerol 3-phosphate + acyl carrier protein  (cytosol)
   Genes: WP_002854681.1 or (CJMHH5_RS06340 and CJMHH5_RS06480)
   MetaNetX MNXR69066

114. 1-tetradec-7-enoyl-sn-glycerol 3-phosphate O-acyltransferase (n-C14:1) (AGPAT141), EC 2.3.1.51
   1-tetradec-7-enoyl-sn-glycerol 3-phosphate + cis-tetradec-7-enoyl-[acyl-carrier protein] (n-C14:1) -> acyl carrier protein + 1,2-ditetradec-7-enoyl-sn-glycerol 3-phosphate  (cytosol)
   Genes: WP_002858620.1 or CJMHH5_RS02070
   MetaNetX MNXR68313

115. glycerol-3-phosphate acyltransferase (C16:0) (G3PAT160), EC 2.3.1.15
   Glycerol 3-phosphate + Palmitoyl-ACP (n-C16:0ACP) -> 1-hexadecanoyl-sn-glycerol 3-phosphate + acyl carrier protein  (cytosol)
   Genes: WP_002854681.1 or (CJMHH5_RS06340 and CJMHH5_RS06480)
   MetaNetX MNXR69067

116. 1-hexadecanoyl-sn-glycerol 3-phosphate O-acyltransferase (n-C16:0) (AGPAT160), EC 2.3.1.51
   1-hexadecanoyl-sn-glycerol 3-phosphate + Palmitoyl-ACP (n-C16:0ACP) -> acyl carrier protein + 1,2-dihexadecanoyl-sn-glycerol 3-phosphate  (cytosol)
   Genes: CJMHH5_RS02070 or WP_002858620.1
   MetaNetX MNXR81583

117. glycerol-3-phosphate acyltransferase (C16:1) (G3PAT161), EC 2.3.1.15
   Glycerol 3-phosphate + cis-hexadec-9-enoyl-[acyl-carrier protein] (n-C16:1) -> 1-hexadec-9-enoyl-sn-glycerol 3-phosphate + acyl carrier protein  (cytosol)
   Genes: WP_002854681.1 or (CJMHH5_RS06340 and CJMHH5_RS06480)
   MetaNetX MNXR82925

118. 1-hexadec-7-enoyl-sn-glycerol 3-phosphate O-acyltransferase (n-C16:1) (AGPAT161), EC 2.3.1.51
   1-hexadec-9-enoyl-sn-glycerol 3-phosphate + cis-hexadec-9-enoyl-[acyl-carrier protein] (n-C16:1) -> acyl carrier protein + 1,2-dihexadec-9-enoyl-sn-glycerol 3-phosphate  (cytosol)
   Genes: WP_002858620.1 or CJMHH5_RS02070
   MetaNetX MNXR81585

119. glycerol-3-phosphate acyltransferase (C18:0) (G3PAT180), EC 2.3.1.15
   Glycerol 3-phosphate + Octadecanoyl-ACP (n-C18:0ACP) -> 1-octadecanoyl-sn-glycerol 3-phosphate + acyl carrier protein  (cytosol)
   Genes: WP_002854681.1 or (CJMHH5_RS06480 and CJMHH5_RS06340)
   MetaNetX MNXR82926

120. 1-octadecanoyl-sn-glycerol 3-phosphate O-acyltransferase (n-C18:0) (AGPAT180), EC 2.3.1.51
   1-octadecanoyl-sn-glycerol 3-phosphate + Octadecanoyl-ACP (n-C18:0ACP) -> acyl carrier protein + 1,2-dioctadecanoyl-sn-glycerol 3-phosphate  (cytosol)
   Genes: CJMHH5_RS02070 or WP_002858620.1
   MetaNetX MNXR81586

121. glycerol-3-phosphate acyltransferase (C18:1) (G3PAT181), EC 2.3.1.15
   Glycerol 3-phosphate + cis-octadec-11-enoyl-[acyl-carrier protein] (n-C18:1) -> 1-octadec-11-enoyl-sn-glycerol 3-phosphate + acyl carrier protein  (cytosol)
   Genes: WP_002854681.1 or (CJMHH5_RS06340 and CJMHH5_RS06480)
   MetaNetX MNXR82928

122. 1-octadec-7-enoyl-sn-glycerol 3-phosphate O-acyltransferase (n-C18:1) (AGPAT181), EC 2.3.1.51
   1-octadec-11-enoyl-sn-glycerol 3-phosphate + cis-octadec-11-enoyl-[acyl-carrier protein] (n-C18:1) -> acyl carrier protein + 1,2-dioctadec-11-enoyl-sn-glycerol 3-phosphate  (cytosol)
   Genes: WP_002858620.1 or CJMHH5_RS02070
   MetaNetX MNXR81588

123. Glycerol-3-Phosphate Dehydrogenase (NAD) (G3PD1), EC 1.1.1.94
   Glycerol 3-phosphate + NAD+ <-> Dihydroxyacetone phosphate + H+ + NADH  (cytosol)
   Genes: CJMHH5_RS00540 or CJMHH5_RS00540
   MetaNetX MNXR2438

124. Acyl-CoA:glycerone-phosphate O-acyltransferase (GPOAT)
   Acyl coenzyme A + Dihydroxyacetone phosphate <-> 1-acylglycerone 3-phosphate(2-) + CoA + H+  (cytosol)
   Genes: WP_002783526.1 or CJMHH5_RS04030

125. glycerol-3-phosphate dehydrogenase (NADP) (G3PD2), EC 1.1.1.94
   Glycerol 3-phosphate + NADP+ -> Dihydroxyacetone phosphate + H+ + NADPH  (cytosol)
   Genes: CJMHH5_RS00540 or CJMHH5_RS00540
   Rhea 11099; KEGG R00844; MetaNetX MNXR99877

126. Phosphatidylcholine:Sterol O-Acyltransferase (HMR_0634), EC 2.3.1.43
   cholesterol + Phosphatidylcholine -> lysophosphatidylcholine + cholesterol ester  (cytosol)
   Genes: CJMHH5_RS05205 or WP_002816245.1
   Rhea 21207; KEGG R02114

127. Lysolecithin 2,3-acylmutase (LPCHOL23AM)
   2-Acyl-Sn-Glycero-3-Phosphocholine <-> lysophosphatidylcholine  (cytosol)
   Genes: CJMHH5_RS06325 or CJMHH5_RS07775 or WP_002854369.1

128. anteisoheptadecanoyl-Diacylglycerol kinase (IAHDGK), EC 2.7.1.107
   1,2-Dianteisoheptadecanoyl-sn-glycerol + ATP -> ADP + H+ + 1,2-dianteisoheptadecanoyl-sn-glycerol 3-phosphate (14-methyl-hexadecanoyl, anteiso-C17)  (cytosol)
   Genes: WP_002851707.1 or CJMHH5_RS08885
   MetaNetX MNXR28711

129. anteisopentadecanoyl-Diacylglycerol kinase (IAPDGK), EC 2.7.1.107
   1,2-Dianteisopentadecanoyl-sn-glycerol + ATP -> ADP + H+ + 1,2-dianteisopentadecanoyl-sn-glycerol 3-phosphate (12-methyl-tetradecanoyl, anteiso-C15)  (cytosol)
   Genes: WP_002851707.1 or CJMHH5_RS08885
   MetaNetX MNXR28714

130. isoheptadecanoyl-Diacylglycerol kinase (IHDGK), EC 2.7.1.107
   1,2-Diisoheptadecanoyl-sn-glycerol + ATP -> ADP + H+ + 1,2-diisoheptadecanoyl-sn-glycerol 3-phosphate (15-methyl-hexadecanoyl, iso-C17)  (cytosol)
   Genes: CJMHH5_RS08885 or WP_002851707.1
   MetaNetX MNXR28710

131. isohexadecanoyl-Diacylglycerol kinase (IHXDGK), EC 2.7.1.107
   1,2-Diisohexadecanoyl-sn-glycerol + ATP -> ADP + H+ + 1,2-diisohexadecanoyl-sn-glycerol 3-phosphate (14-methyl-pentadecanoyl, iso-C16)  (cytosol)
   Genes: WP_002851707.1 or CJMHH5_RS08885
   MetaNetX MNXR28715

132. isopentadecanoyl-Diacylglycerol kinase (IPDGK), EC 2.7.1.107
   1,2-Diisopentadecanoyl-sn-glycerol + ATP -> ADP + H+ + 1,2-diisopentadecanoyl-sn-glycerol 3-phosphate (13-methyl-tetradecanoyl, iso-C15)  (cytosol)
   Genes: WP_002851707.1 or CJMHH5_RS08885
   MetaNetX MNXR28713

133. isotetradecanoyl-Diacylglycerol kinase (ITDGK), EC 2.7.1.107
   1,2-Diisotetradecanoyl-sn-glycerol + ATP -> ADP + H+ + 1,2-diisotetradecanoyl-sn-glycerol 3-phosphate (12-methyl-tridecanoyl, iso-C14)  (cytosol)
   Genes: WP_002851707.1 or CJMHH5_RS08885
   MetaNetX MNXR28712

134. CTP:N-methylethanolamine-phosphate cytidylyltransferase (MEAPCT)
   N-methylethanolaminium phosphate(1-) + CTP + H+ <-> CDP-N-methylethanolamine + Diphosphate  (cytosol)
   Genes: CJMHH5_RS03555

135. Phosphoethanolamine Cytidyltransferase (PETHCT), EC 2.7.7.14
   CTP + O-phosphonatoethanaminium(1-) + H+ -> CDP-ethanolamine(1-) + Diphosphate  (cytosol)
   Genes: CJMHH5_RS07760
   Rhea 24595; KEGG R02038; MetaNetX MNXR102498

136. Alkyl Acylglycerol Phosphoethanolamine Transferase (AGLPET)
   1-alkyl 2-acylglycerol + CDP-ethanolamine(1-) + H+ -> 1-alkyl 2-acylglycerol 3-phosphoethanolamine + CMP + H2O  (cytosol)
   Genes: WP_002858494.1 or CJMHH5_RS02510